One subsystem of Path2Models BMID000000140338, a genome-scale metabolic model of Flexistipes sinusarabici (strain DSM 4947 / MAS 10): 38 reactions and 35 genes.
The model assigns no subsystems; reactions are grouped by the KEGG pathway of their KEGG reaction, so a group may be only a fragment of its pathway. Arrows are two-way because the pipeline did not curate directions.

- D-fructofuranose 1,6-bisphosphate(4-) <=> D-glyceraldehyde 3-phosphate + glycerone phosphate in the intracellular. D-fructose-1,6-bisphosphate D-glyceraldehyde-3-phosphate-lyase (glycerone-phosphate-forming) (EC 4.1.2.13), encoded by Flexsi_2096. KEGG R01068, R01070.
- H(+) + NADH(2-) + 3-phosphonato-D-glyceroyl phosphate(4-) <=> D-glyceraldehyde 3-phosphate + NAD(+) + phosphate in the intracellular. D-glyceraldehyde-3-phosphate:NAD+ oxidoreductase (phosphorylating) (EC 1.2.1.12, 1.2.1.13, 1.2.1.59), encoded by Flexsi_0790 or Flexsi_2338. KEGG R01061.
- glycerone phosphate <=> D-glyceraldehyde 3-phosphate in the intracellular. D-glyceraldehyde-3-phosphate aldose-ketose-isomerase (EC 5.3.1.1), encoded by Flexsi_1771. KEGG R01015.
- 2 H(+) + 3-phospho-D-glycerate + 2 reduced ferredoxin <=> 2 oxidized ferredoxin + H2O + D-glyceraldehyde 3-phosphate in the intracellular. D-glyceraldehyde-3-phosphate:ferredoxin oxidoreductase (EC 1.2.7.5, 1.2.7.6), encoded by Flexsi_1401. KEGG R07159.
- H(+) + 3-phosphonato-D-glyceroyl phosphate(4-) + NADPH <=> NADP(+) + D-glyceraldehyde 3-phosphate + phosphate in the intracellular. D-glyceraldehyde-3-phosphate:NADP+ oxidoreductase (phosphorylating) (EC 1.2.1.13, 1.2.1.59), encoded by Flexsi_0790 or Flexsi_2338. KEGG R01063.
- H2O + NADP(+) + D-glyceraldehyde 3-phosphate <=> 2 H(+) + 3-phospho-D-glycerate + NADPH in the intracellular. D-glyceraldehyde 3-phosphate:NADP+ oxidoreductase (EC 1.2.1.9), encoded by Flexsi_1401. KEGG R01058.
- 3-phospho-D-glycerate <=> 2-phospho-D-glycerate in the intracellular. 2-Phospho-D-glycerate 2,3-phosphomutase (EC 5.4.2.1, 5.4.2.4), encoded by Flexsi_0788 or Flexsi_1119. KEGG R01518.
- H2O + phosphoenolpyruvate <=> 2-phospho-D-glycerate in the intracellular. 2-phospho-D-glycerate hydro-lyase (phosphoenolpyruvate-forming) (EC 4.2.1.11), encoded by Flexsi_1172. KEGG R00658.
- 3-phosphonato-D-glyceroyl phosphate(4-) + ADP <=> 3-phospho-D-glycerate + ATP in the intracellular. ATP:3-phospho-D-glycerate 1-phosphotransferase (EC 2.7.2.3), encoded by Flexsi_0791. KEGG R01512.
- H(+) + NADPH + acetaldehyde <=> ethanol + NADP(+) in the intracellular. Ethanol:NADP+ oxidoreductase (EC 1.1.1.1, 1.1.1.184, 1.1.1.191, 1.1.1.2, 1.1.1.21, 1.1.1.215, 1.1.1.263, 1.1.1.265, 1.1.1.283, 1.1.1.71, 1.1.1.72, 1.1.1.79, 1.1.1.91), encoded by Flexsi_1985. KEGG R00746.
- H(+) + NADH(2-) + acetaldehyde <=> ethanol + NAD(+) in the intracellular. ethanol:NAD+ oxidoreductase (EC 1.1.1.1, 1.1.1.6, 1.1.1.71, 1.1.1.78), encoded by Flexsi_1985. KEGG R00754.
- 2 H(+) + 2 ferrocytochrome c + acetaldehyde <=> 2 ferricytochrome c + ethanol in the intracellular. ethanol:cytochrome c oxidoreductase (EC 1.1.2.8), encoded by Flexsi_1985. KEGG R05198.
- 2 H(+) + 2 a reduced cytochrome cL + acetaldehyde <=> ethanol + 2 Cytochrome cL in the intracellular. ethanol:cytochrome c oxidoreductase (EC 1.1.2.7), encoded by Flexsi_1985. KEGG R09127.
- H(+) + NADH(2-) + Enzyme N6-(lipoyl)lysine <=> dihydrolipoylprotein + NAD(+) in the intracellular. enzyme N6-(dihydrolipoyl)lysine:NAD+ oxidoreductase (EC 1.8.1.4), encoded by Flexsi_0936 or Flexsi_1469 or Flexsi_0029 or Flexsi_0030 or Flexsi_0031 or Flexsi_0032 or Flexsi_0691 or Flexsi_0692 or Flexsi_0693 or Flexsi_0694 or Flexsi_0883 or Flexsi_0884. KEGG R07618.
- dihydrolipoylprotein + acetyl-CoA(4-) <=> CoA + [Dihydrolipoyllysine-residue acetyltransferase] S-acetyldihydrolipoyllysine in the intracellular. acetyl-CoA:enzyme N6-(dihydrolipoyl)lysine S-acetyltransferase (EC 2.3.1.12), encoded by Flexsi_0936 or Flexsi_1469. KEGG R02569.
- H(+) + [Dihydrolipoyllysine-residue acetyltransferase] S-acetyldihydrolipoyllysine + Thiamine diphosphate <=> 2-Hydroxyethyl-ThPP + Enzyme N6-(lipoyl)lysine in the intracellular. R03270 (EC 1.2.4.1), encoded by Flexsi_0936 or Flexsi_1469. KEGG R03270.
- H(+) + H(+) + pyruvate + Thiamine diphosphate <=> CO(2) + 2-Hydroxyethyl-ThPP in the intracellular. pyruvate:thiamin diphosphate acetaldehydetransferase (decarboxylating) (EC 1.2.4.1, 2.2.1.6, 4.1.1.1), encoded by Flexsi_0726 or Flexsi_0727 or Flexsi_0936 or Flexsi_1469. KEGG R00014.
- CO(2) + ADP + phosphoenolpyruvate <=> ATP + oxaloacetate in the intracellular. ATP:oxaloacetate carboxy-lyase (transphosphorylating;phosphoenolpyruvate-forming) (EC 4.1.1.49), encoded by Flexsi_1552. KEGG R00341.
- H(+) + oxaloacetate + GTP <=> CO(2) + GDP(2-) + phosphoenolpyruvate in the intracellular. GTP:oxaloacetate carboxy-lyase (adding GTP;phosphoenolpyruvate-forming) (EC 4.1.1.32), encoded by Flexsi_1552. KEGG R00431.
- H(+) + CO(2) + reduced ferredoxin + acetyl-CoA(4-) <=> CoA + oxidized ferredoxin + pyruvate in the intracellular. pyruvate:ferredoxin 2-oxidoreductase (CoA-acetylating) (EC 1.2.7.-, 1.2.7.1), encoded by Flexsi_0760 or Flexsi_0936 or Flexsi_1469. KEGG R01196.
- pyruvate + ATP <=> H(+) + ADP + phosphoenolpyruvate in the intracellular. ATP:pyruvate 2-O-phosphotransferase (EC 2.7.1.40), encoded by Flexsi_2314 or Flexsi_0080. KEGG R00200.
- H(+) + CO(2) + phosphoenolpyruvate + IDP <=> ITP(3-) + oxaloacetate in the intracellular. ITP:oxaloacetate carboxy-lyase (adding ITP; phosphoenolpyruvate-forming) (EC 4.1.1.32, 4.1.1.49), encoded by Flexsi_1552. KEGG R00726.
- H(+) + D-fructofuranose 1,6-bisphosphate(4-) + ADP <=> ATP + beta-D-fructofuranose 6-phosphate(2-) in the intracellular. ATP:D-fructose-6-phosphate 1-phosphotransferase (EC 2.7.1.11), encoded by Flexsi_1085 or Flexsi_1487. KEGG R00756, R04779.
- H2O + D-fructofuranose 1,6-bisphosphate(4-) <=> beta-D-fructofuranose 6-phosphate(2-) + phosphate in the intracellular. D-Fructose-1,6-bisphosphate 1-phosphohydrolase (EC 3.1.3.11), encoded by Flexsi_1487 or Flexsi_1085. KEGG R00762, R04780.
- beta-D-fructofuranose 6-phosphate(2-) <=> alpha-D-glucose 6-phosphate(2-) in the intracellular. alpha-D-Glucose 6-phosphate ketol-isomerase (EC 5.3.1.9), encoded by Flexsi_0966. KEGG R02740.
- alpha-D-glucose 6-phosphate(2-) <=> alpha-D-glucose 1-phosphate(2-) in the intracellular. alpha-D-Glucose 1-phosphate 1,6-phosphomutase (EC 5.4.2.10, 5.4.2.2, 5.4.2.5, 5.4.2.6, 5.4.2.8), encoded by Flexsi_1551. KEGG R00959.
- alpha-D-glucose 6-phosphate(2-) <=> beta-D-glucose 6-phosphate(2-) in the intracellular. alpha-D-Glucose 6-phosphate ketol-isomerase (EC 5.1.3.15, 5.3.1.9), encoded by Flexsi_0966. KEGG R02739.
- beta-D-fructofuranose 6-phosphate(2-) <=> beta-D-glucose 6-phosphate(2-) in the intracellular. D-glucose-6-phosphate aldose-ketose-isomerase (EC 5.3.1.9), encoded by Flexsi_0966. KEGG R00771, R03321.
- H(+) + beta-D-glucose 6-phosphate(2-) + ADP <=> beta-D-glucose + ATP in the intracellular. ATP:beta-D-glucose 6-phosphotransferase (EC 2.7.1.1, 2.7.1.2), encoded by Flexsi_1063. KEGG R01600.
- beta-D-glucose + an oligophosphate <=> an oligophosphate + beta-D-glucose 6-phosphate(2-) in the intracellular. Polyphosphate:D-glucose 6-phosphotransferase (EC 2.7.1.63), encoded by Flexsi_1063. KEGG R02187.
- an oligophosphate + alpha-D-glucose <=> an oligophosphate + alpha-D-glucose 6-phosphate(2-) in the intracellular. Polyphosphate:D-glucose 6-phosphotransferase (EC 2.7.1.63), encoded by Flexsi_1063. KEGG R02189.
- H(+) + alpha-D-glucose 6-phosphate(2-) + ADP <=> ATP + alpha-D-glucose in the intracellular. ATP:alpha-D-glucose 6-phosphotransferase (EC 2.7.1.1, 2.7.1.2), encoded by Flexsi_1063. KEGG R01786.
- H2O + alpha-D-glucose 6-phosphate(2-) <=> phosphate + alpha-D-glucose in the intracellular. alpha-D-Glucose 6-phosphate phosphohydrolase (EC 3.1.3.9), encoded by Flexsi_1063. KEGG R01788.
- H(+) + AMP + alpha-D-glucose 6-phosphate(2-) <=> ADP + alpha-D-glucose in the intracellular. ADP:D-glucose 6-phosphotransferase (EC 2.7.1.147), encoded by Flexsi_1063. KEGG R09085.
- H(+) + AMP + beta-D-glucose 6-phosphate(2-) <=> beta-D-glucose + ADP in the intracellular. ADP:D-glucose 6-phosphotransferase (EC 2.7.1.147), encoded by Flexsi_1063. KEGG R09086.
- H(+) + AMP + D-fructofuranose 1,6-bisphosphate(4-) <=> ADP + beta-D-fructofuranose 6-phosphate(2-) in the intracellular. ADP:D-fructose-6-phosphate 1-phosphotransferase (EC 2.7.1.146), encoded by Flexsi_1085 or Flexsi_1487. KEGG R05805, R09084.
- diphosphate(3-) + AMP + acetyl-CoA(4-) <=> CoA + acetate + ATP in the intracellular. Acetate:CoA ligase (AMP-forming) (EC 6.2.1.1), encoded by Flexsi_0885 or Flexsi_2311. KEGG R00235.
- CoA + acetate + ATP <=> acetyl-CoA(4-) + ADP + phosphate in the intracellular. Acetate:CoA ligase (ADP-forming) (EC 6.2.1.13), encoded by Flexsi_0885 or Flexsi_2311. KEGG R00229.

Genes: Flexsi_2096, Flexsi_1985, Flexsi_2314, Flexsi_0080, Flexsi_1172, Flexsi_0788, Flexsi_1119, Flexsi_0790, Flexsi_2338, Flexsi_1771, Flexsi_1085, Flexsi_1487, Flexsi_0966, Flexsi_1551, Flexsi_1063, Flexsi_0936, Flexsi_1469, Flexsi_0029, Flexsi_0030, Flexsi_0031, Flexsi_0032, Flexsi_0691, Flexsi_0692, Flexsi_0693, Flexsi_0694, Flexsi_0883, Flexsi_0884, Flexsi_0791, Flexsi_1552, Flexsi_1401, Flexsi_0885, Flexsi_2311, Flexsi_0726, Flexsi_0727, Flexsi_0760

Subsystem: Glycolysis / Gluconeogenesis